Alternate Carbon Metabolism in an organism or community that the file does not name
Subsystem of iAF1260_fromGAMS (auz107/DS_Lab), a genome-scale metabolic model of an organism or community that the file does not name. It holds 180 reactions.
The model file names no subsystems; reactions are grouped by the subsystem or pathway that their identifiers have in BiGG, VMH, KEGG or MetaCyc, so a group may be only a fragment of its pathway.

- Nicotinamide adenine dinucleotide - reduced [cytosol] + 2-Dehydro-D-gluconate [cytosol] + H+ [periplasm] => Nicotinamide adenine dinucleotide [cytosol] + D-Gluconate [periplasm]. _2-dehydro-D-gluconate reductase (NADH), no gene assigned.
- H+ [periplasm] + 5-Dehydro-D-gluconate [periplasm] + Nicotinamide adenine dinucleotide phosphate - reduced [cytosol] <=> Nicotinamide adenine dinucleotide phosphate [cytosol] + D-Gluconate [periplasm]. _5-dehydro-D-gluconate reductase (EC 1.1.1, 1.1.1.69), no gene assigned.
- D-Gluconate [periplasm] + ATP [cytosol] => ADP [cytosol] + 6-Phospho-D-gluconate [cytosol] + H+ [periplasm]. gluconokinase (EC 2.7.1.12), no gene assigned.
- Nicotinamide adenine dinucleotide phosphate - reduced [cytosol] + H+ [periplasm] + 2-Dehydro-D-gluconate [cytosol] => D-Gluconate [periplasm] + Nicotinamide adenine dinucleotide phosphate [cytosol]. _2-dehydro-D-gluconate reductase (NADPH) (EC 1.1.1.215), no gene assigned.
- H+ [periplasm] + O2 [periplasm] + 3-hydroxycinnamic acid [periplasm] + Nicotinamide adenine dinucleotide - reduced [cytosol] => H2O [periplasm] + 2,3-dihydroxicinnamic acid [cytosol] + Nicotinamide adenine dinucleotide [cytosol]. _3-hydroxycinnamate hydroxylase (EC 1.14.13.127), no gene assigned.
- O2 [periplasm] + 2,3-dihydroxicinnamic acid [cytosol] => 2-hydroxy-6-ketononatrienedioate [cytosol] + H+ [periplasm]. _2,3-dihydroxycinnamate 1,2-dioxygenase (EC 1.13.11.16), no gene assigned.
- 2-hydroxy-6-ketononatrienedioate [cytosol] + H2O [periplasm] => Fumarate [periplasm] + H+ [periplasm] + 2-Oxopent-4-enoate [cytosol]. _2-hydroxy-6-ketononotrienedioate hydrolase (EC 3.7.1.14), no gene assigned.
- 2-Oxopent-4-enoate [cytosol] + H2O [periplasm] => 4-Hydroxy-2-oxopentanoate [cytosol]. _2-oxopent-4-enoate hydratase (EC 4.2.1.80), no gene assigned.
- 4-Hydroxy-2-oxopentanoate [cytosol] => Pyruvate [periplasm] + Acetaldehyde [periplasm]. _4-hydroxy-2-oxopentanoate aldolase (EC 4.1.2, 4.1.2.n4, 4.1.3.39), no gene assigned.
- H2O [periplasm] + Acetaldehyde [periplasm] + Nicotinamide adenine dinucleotide [cytosol] => 2 H+ [periplasm] + Acetate [periplasm] + Nicotinamide adenine dinucleotide - reduced [cytosol]. aldehyde dehydrogenase (acetaldehyde, NAD) (EC 1.2.1.3, 1.2.1.5), no gene assigned.
- H2O [periplasm] + Acetaldehyde [periplasm] + Nicotinamide adenine dinucleotide phosphate [cytosol] => Nicotinamide adenine dinucleotide phosphate - reduced [cytosol] + 2 H+ [periplasm] + Acetate [periplasm]. aldehyde dehydrogenase (acetaldehyde, NADP) (EC 1.2.1.-, 1.2.1.4, 1.2.1.5), no gene assigned.
- 2-Dehydro-3-deoxy-D-galactonate 6-phosphate [cytosol] <=> Pyruvate [periplasm] + Glyceraldehyde 3-phosphate [cytosol]. _2-dehydro-3-deoxy-6-phosphogalactonate aldolase (EC 4.1.2.21, 4.1.2.55), no gene assigned.
- tagdp-D <=> Glyceraldehyde 3-phosphate + Dihydroxyacetone phosphate in the cytosol. Tagatose-bisphosphate aldolase (EC 4.1.2.40), no gene assigned.
- L-Fuculose 1-phosphate <=> Dihydroxyacetone phosphate + lald-L in the cytosol. L-fuculose 1-phosphate aldolase (EC 4.1.2.17), no gene assigned.
- Glycerol 3-phosphate [periplasm] + Nicotinamide adenine dinucleotide phosphate [cytosol] <=> Dihydroxyacetone phosphate [cytosol] + Nicotinamide adenine dinucleotide phosphate - reduced [cytosol] + H+ [periplasm]. glycerol-3-phosphate dehydrogenase (NADP) (EC 1.1.1.94), no gene assigned.
- L-Rhamnulose 1-phosphate <=> Dihydroxyacetone phosphate + lald-L in the cytosol. Rhamnulose-1-phosphate aldolase (EC 4.1.2.19), no gene assigned.
- H2O [periplasm] + Nicotinamide adenine dinucleotide [cytosol] + lald-L [cytosol] => lac-L [periplasm] + 2 H+ [periplasm] + Nicotinamide adenine dinucleotide - reduced [cytosol]. lactaldehyde dehydrogenase (EC 1.2.1.22), no gene assigned.
- Nicotinamide adenine dinucleotide - reduced [cytosol] + lald-L [cytosol] + H+ [periplasm] <=> Nicotinamide adenine dinucleotide [cytosol] + 12ppd-S [periplasm]. lacaldehyde reductase (S-propane-1,2-diol forming) (EC 1.1.1.77), no gene assigned.
- methylisocitrate [cytosol] <=> Pyruvate [periplasm] + Succinate [periplasm]. methylisocitrate lyase (EC 4.1.3.30), no gene assigned.
- Propanoyl-CoA [cytosol] + Succinate [periplasm] => Succinyl-CoA [cytosol] + Propionate (n-C3:0) [periplasm]. Propanoyl-CoA: succinate CoA-transferase (EC 2.8.3.1), no gene assigned.
- Coenzyme A [cytosol] + Propionate (n-C3:0) [periplasm] + ATP [cytosol] => Phosphate [periplasm] + ADP [cytosol] + Propanoyl-CoA [cytosol]. acetate-CoA ligase (ADP-forming) (EC 6.2.1.13), no gene assigned.
- H2O [periplasm] + Oxaloacetate [cytosol] + Propanoyl-CoA [cytosol] => Coenzyme A [cytosol] + H+ [periplasm] + 2-Methylcitrate [cytosol]. _2-methylcitrate synthase (EC 2.3.3.5), no gene assigned.
- 2-Methylcitrate [cytosol] => cis-2-Methylaconitate [cytosol] + H2O [periplasm]. _2-methylcitrate dehydratase (EC 4.2.1.79), no gene assigned.
- Phosphate [periplasm] + Propanoyl-CoA [cytosol] => Propanoyl phosphate [cytosol] + Coenzyme A [cytosol]. Phosphate acetyltransferase (EC 2.3.1.222, 2.3.1.8), no gene assigned.
- Propanoyl phosphate [cytosol] + ADP [cytosol] <=> Propionate (n-C3:0) [periplasm] + ATP [cytosol]. Propionate kinase (EC 2.7.2.15), no gene assigned.
- Succinyl-CoA => mmcoa-R in the cytosol. Methylmalonyl-CoA mutase (EC 5.4.99.2), no gene assigned.
- mmcoa-R <=> mmcoa-S in the cytosol. methylmalonyl-CoA epimerase (EC 5.1.99.1), no gene assigned.
- mmcoa-S [cytosol] + H+ [periplasm] => Propanoyl-CoA [cytosol] + CO2 [periplasm]. Methylmalonyl-CoA decarboxylase (EC 4.1.1.41, 4.1.1.9), no gene assigned.
- 3-(3-hydroxy-phenyl)propionate [periplasm] + H+ [periplasm] + Nicotinamide adenine dinucleotide - reduced [cytosol] + O2 [periplasm] => 3-(2,3-Dihydroxyphenyl)propanoate [cytosol] + H2O [periplasm] + Nicotinamide adenine dinucleotide [cytosol]. _3-(3-hydroxy-phenyl)propionate hydroxylase (EC 1.14.13.127), no gene assigned.
- O2 [periplasm] + 3-(2,3-Dihydroxyphenyl)propanoate [cytosol] => H+ [periplasm] + 2-Hydroxy-6-oxonona-2,4-diene-1,9-dioate [cytosol]. _2,3-dihydroxypheylpropionate 1,2-dioxygenase (EC 1.13.11.16), no gene assigned.
- 2-Hydroxy-6-oxonona-2,4-diene-1,9-dioate [cytosol] + H2O [periplasm] => 2-Oxopent-4-enoate [cytosol] + H+ [periplasm] + Succinate [periplasm]. _2-hydroxy-6-ketonona-2,4-dienedioic acid hydrolase (EC 3.7.1.14), no gene assigned.
- ru5p-D <=> D-Arabinose 5-phosphate in the cytosol. arabinose-5-phosphate isomerase (EC 5.3.1.13), no gene assigned.
- 1,4-alpha-D-glucan => Maltohexaose in the periplasm. alpha-amylase, no gene assigned.
- Maltose [periplasm] + Maltohexaose [periplasm] => Maltoheptaose [cytosol] + glc-D [periplasm]. Amylomaltase (maltohexaose) (EC 2.4.1.25), no gene assigned.
- Acetyl-CoA [cytosol] + glc-D [periplasm] <=> acglc-D [cytosol] + Coenzyme A [cytosol]. D-glucose O-acetyltransferase (EC 2.3.1.79), no gene assigned.
- glc-D <=> D-Fructose in the periplasm. xylose isomerase (EC 5.3.1.5), no gene assigned.
- ATP [cytosol] + D-Fructose [periplasm] => ADP [cytosol] + D-Fructose 6-phosphate [periplasm] + H+ [periplasm]. hexokinase (D-fructose:ATP) (EC 2.7.1.1, 2.7.1.4), no gene assigned.
- Allulose 6-phosphate [cytosol] <=> D-Fructose 6-phosphate [periplasm]. Allulose 6-phosphate epimerase (EC 5.1.3, 5.1.3.-), no gene assigned.
- H2O + D-Fructose 6-phosphate => D-Fructose + Phosphate in the periplasm. D-fructose 6-phosphate phosphatase, no gene assigned.
- Nicotinamide adenine dinucleotide [cytosol] + D-Mannitol 1-phosphate [cytosol] <=> Nicotinamide adenine dinucleotide - reduced [cytosol] + D-Fructose 6-phosphate [periplasm] + H+ [periplasm]. mannitol-1-phosphate 5-dehydrogenase (EC 1.1.1.17), no gene assigned.
- D-Mannose 6-phosphate <=> D-Fructose 6-phosphate in the periplasm. mannose-6-phosphate isomerase (EC 5.3.1.8), no gene assigned.
- Nicotinamide adenine dinucleotide [cytosol] + D-Sorbitol 6-phosphate [cytosol] <=> Nicotinamide adenine dinucleotide - reduced [cytosol] + D-Fructose 6-phosphate [periplasm] + H+ [periplasm]. sorbitol-6-phosphate dehydrogenase (EC 1.1.1.140), no gene assigned.
- Maltoheptaose [cytosol] + H2O [periplasm] => Maltohexaose [periplasm] + glc-D [periplasm]. Maltodextrin glucosidase (maltoheptaose) (EC 3.2.1.20), no gene assigned.
- Maltohexaose + H2O => Maltopentaose + glc-D in the periplasm. Maltodextrin glucosidase (maltohexaose) (EC 3.2.1.20), no gene assigned.
- Maltopentaose + Maltose => glc-D + Maltohexaose in the periplasm. Amylomaltase (maltopentaose) (EC 2.4.1.25), no gene assigned.
- Maltohexaose + Phosphate <=> Maltopentaose + D-Glucose 1-phosphate in the periplasm. Maltodextrin phosphorylase (maltohexaose) (EC 2.4.1.1), no gene assigned.
- Maltopentaose + Phosphate <=> Maltotetraose + D-Glucose 1-phosphate in the periplasm. Maltodextrin phosphorylase (maltopentaose) (EC 2.4.1.1), no gene assigned.
- Maltoheptaose [cytosol] + Phosphate [periplasm] <=> Maltohexaose [periplasm] + D-Glucose 1-phosphate [periplasm]. Maltodextrin phosphorylase (maltoheptaose) (EC 2.4.1.1), no gene assigned.
- D-Glucose 1-phosphate <=> D-Glucose 6-phosphate in the periplasm. phosphoglucomutase (EC 5.4.2.2, 5.4.2.5, 5.4.2.8), no gene assigned.
- fructoselysine Phosphate [cytosol] + H2O [periplasm] <=> D-Glucose 6-phosphate [periplasm] + lys-L [periplasm]. Fructoselysine phosphate deglycase, no gene assigned.
- D-Glucose 6-phosphate [periplasm] + UDPglucose [periplasm] => alpha,alpha'-Trehalose 6-phosphate [cytosol] + UDP [cytosol] + H+ [periplasm]. alpha,alpha-trehalose-phosphate synthase (UDP-forming) (EC 2.4.1.15), no gene assigned.
- H2O [periplasm] + alpha,alpha'-Trehalose 6-phosphate [cytosol] => D-Glucose 6-phosphate [periplasm] + glc-D [periplasm]. trehalose-6-phosphate hydrolase (EC 3.2.1.122, 3.2.1.93), no gene assigned.
- H2O [periplasm] + alpha,alpha'-Trehalose 6-phosphate [cytosol] => Trehalose [periplasm] + Phosphate [periplasm]. trehalose-phosphatase (EC 3.1.3.12), no gene assigned.
- Trehalose + H2O => 2 glc-D in the periplasm. alpha,alpha-trehalase (EC 3.2.1.28), no gene assigned.
- Trehalose + H2O => 2 glc-D in the periplasm. alpha,alpha-trehalase (periplasm) (EC 3.2.1.28), no gene assigned.
- alpha-D-Galactose 1-phosphate + UDPglucose <=> UDPgalactose + D-Glucose 1-phosphate in the periplasm. UDPglucose--hexose-1-phosphate uridylyltransferase (EC 2.7.7.12), no gene assigned.
- UDPglucose <=> UDPgalactose in the periplasm. UDPglucose 4-epimerase (EC 5.1.3.2), no gene assigned.
- UDPgalactose + H2O => alpha-D-Galactose 1-phosphate + 2 H+ + UMP in the periplasm. UDPgalactose pyrophosphohydrolase (EC 3.6.1.45), no gene assigned.
- alpha-D-Galactose 1-phosphate + H2O => D-Galactose + Phosphate in the periplasm. D-galactose 1-phosphatase (EC 3.1.3.94), no gene assigned.
- D-Galactose [periplasm] + ATP [cytosol] <=> alpha-D-Galactose 1-phosphate [periplasm] + H+ [periplasm] + ADP [cytosol]. galactokinase (EC 2.7.1.6), no gene assigned.
- Maltose + Maltotetraose => Maltopentaose + glc-D in the periplasm. Amylomaltase (maltotetraose) (EC 2.4.1.25), no gene assigned.
- Maltopentaose + H2O => Maltotetraose + glc-D in the periplasm. Maltodextrin glucosidase (maltopentaose) (EC 3.2.1.20, 3.2.1.74), no gene assigned.
- Maltotetraose + H2O => Maltotriose + glc-D in the periplasm. Maltodextrin glucosidase (maltotetraose), no gene assigned.
- Maltose + Maltotriose => Maltotetraose + glc-D in the periplasm. Amylomaltase (maltotriose) (EC 2.4.1.25), no gene assigned.
- H2O + Maltotriose => glc-D + Maltose in the periplasm. Maltodextrin glucosidase (maltotriose) (EC 3.2.1.20), no gene assigned.
- Acetyl-CoA [cytosol] + Maltose [periplasm] <=> Acetyl-maltose [cytosol] + Coenzyme A [cytosol]. maltose O-acetyltransferase (EC 2.3.1.79), no gene assigned.
- 1,4-alpha-D-glucan => Maltohexaose in the periplasm. alpha-amylase (periplasm), no gene assigned.
- H2O [periplasm] + Arbutin 6-phosphate [cytosol] => Hydroquinone [cytosol] + D-Glucose 6-phosphate [periplasm]. Arbutin 6-phosphate glucohydrolase (EC 3.2.1.86), no gene assigned.
- Acetyl-CoA [cytosol] + Acetoacetate [periplasm] => Acetate [periplasm] + Acetoacetyl-CoA [cytosol]. acetyl-CoA:acetoacetyl-CoA transferase (EC 2.8.3.8, 2.8.3.9), no gene assigned.
- N-acetylmuramate 6-phosphate [cytosol] + H2O [periplasm] => lac-D [periplasm] + N-Acetyl-D-glucosamine 6-phosphate [cytosol]. N-acetylmuramate 6-phosphate hydrolase (EC 4.2.1.126), no gene assigned.
- N-Acetyl-D-glucosamine 6-phosphate [cytosol] + H2O [periplasm] => Acetate [periplasm] + D-Glucosamine 6-phosphate [periplasm]. N-acetylglucosamine-6-phosphate deacetylase (EC 3.5.1.25), no gene assigned.
- H2O + D-Glucosamine 6-phosphate => D-Fructose 6-phosphate + Ammonium in the periplasm. glucosamine-6-phosphate deaminase (EC 3.5.99.6), no gene assigned.
- N-Acetyl-D-mannosamine 6-phosphate <=> N-Acetyl-D-glucosamine 6-phosphate in the cytosol. N-acetylmannosamine 6-phosphate epimerase (EC 5.1.3.9), no gene assigned.
- N-Acetylneuraminate => Pyruvate + N-Acetyl-D-mannosamine in the periplasm. N-Acetylneuraminate lyase (EC 4.1.3.3), no gene assigned.
- ATP [cytosol] + N-Acetyl-D-mannosamine [periplasm] => ADP [cytosol] + N-Acetyl-D-mannosamine 6-phosphate [cytosol] + H+ [periplasm]. N-acetyl-D-mannosamine kinase (EC 2.7.1.60), no gene assigned.
- Adenosine + H2O => rib-D + Adenine in the periplasm. adenosine hydrolase (EC 3.2.2.1, 3.2.2.7, 3.2.2.8), no gene assigned.
- rib-D [periplasm] + ATP [cytosol] => alpha-D-Ribose 5-phosphate [periplasm] + ADP [cytosol] + H+ [periplasm]. ribokinase (EC 2.7.1.15), no gene assigned.
- alpha-D-Ribose 1-phosphate [cytosol] <=> alpha-D-Ribose 5-phosphate [periplasm]. phosphopentomutase (EC 5.4.2, 5.4.2.2, 5.4.2.7), no gene assigned.
- alpha-D-Ribose 5-phosphate + H2O => rib-D + Phosphate in the periplasm. ribose 5-phosphate phosphatase, no gene assigned.
- H2O + alpha-D-Ribose 5-phosphate => rib-D + Phosphate in the periplasm. ribose 5-phosphate phosphatase, no gene assigned.
- Nicotinamide adenine dinucleotide - reduced [cytosol] + D-Glyceraldehyde [periplasm] + H+ [periplasm] <=> Glycerol [periplasm] + Nicotinamide adenine dinucleotide [cytosol]. alcohol dehydrogenase (glycerol) (EC 1.1.1.21, 1.1.1.72), no gene assigned.
- Nicotinamide adenine dinucleotide [cytosol] + Glycerol [periplasm] => Nicotinamide adenine dinucleotide - reduced [cytosol] + H+ [periplasm] + Dihydroxyacetone [periplasm]. Glycerol dehydrogenase (EC 1.1.1.6), no gene assigned.
- Dihydroxyacetone [periplasm] + Phosphoenolpyruvate [cytosol] => Pyruvate [periplasm] + Dihydroxyacetone phosphate [cytosol]. Dihydroxyacetone phosphotransferase (EC 2.7.1.121), no gene assigned.
- ATP [cytosol] + Glycerol [periplasm] => ADP [cytosol] + Glycerol 3-phosphate [periplasm] + H+ [periplasm]. glycerol kinase (EC 2.7.1.30), no gene assigned.
- Glycerol 3-phosphate + H2O => Glycerol + Phosphate in the periplasm. glycerol-3-phosphatase (EC 3.1.3.2, 3.1.3.21), no gene assigned.
- Propanal [periplasm] + H2O [periplasm] + Nicotinamide adenine dinucleotide phosphate [cytosol] => Nicotinamide adenine dinucleotide phosphate - reduced [cytosol] + Propionate (n-C3:0) [periplasm] + 2 H+ [periplasm]. aldehyde dehydrogenase (propanal, NADP), no gene assigned.
- Butanal [cytosol] + H2O [periplasm] + Nicotinamide adenine dinucleotide [cytosol] => Butyrate (n-C4:0) [periplasm] + 2 H+ [periplasm] + Nicotinamide adenine dinucleotide - reduced [cytosol]. aldehyde dehydrogenase (butanal, NAD), no gene assigned.
- Butyrate (n-C4:0) [periplasm] + Acetyl-CoA [cytosol] => Acetate [periplasm] + Butanoyl-CoA [cytosol]. Acetyl-CoA:butyrate-CoA transferase (EC 2.8.3.8), no gene assigned.
- ATP [cytosol] + all-D [periplasm] => D-Allose 6-phosphate [cytosol] + ADP [cytosol] + H+ [periplasm]. Allose kinase (EC 2.7.1.55), no gene assigned.
- D-Allose 6-phosphate <=> Allulose 6-phosphate in the cytosol. Allose 6-phosphate isomerase (EC 5.3.1.6), no gene assigned.
- 2 H+ [periplasm] + Allantoate [cytosol] + 2 H2O [periplasm] => CO2 [periplasm] + 2 Ammonium [periplasm] + (-)-Ureidoglycolate [cytosol]. allantoate amidohydrolase (EC 3.5.3.9), no gene assigned.
- Nicotinamide adenine dinucleotide [cytosol] + (-)-Ureidoglycolate [cytosol] => H+ [periplasm] + Oxalureate [cytosol] + Nicotinamide adenine dinucleotide - reduced [cytosol]. ureidoglycolate dehydrogenase (EC 1.1.1.154, 1.1.1.350), no gene assigned.
- D-Altronate [cytosol] => H2O [periplasm] + 2-Dehydro-3-deoxy-D-gluconate [periplasm]. altronate hydrolase (EC 4.2.1.7), no gene assigned.
- ATP [cytosol] + 2-Dehydro-3-deoxy-D-gluconate [periplasm] => ADP [cytosol] + 2-Dehydro-3-deoxy-D-gluconate 6-phosphate [cytosol] + H+ [periplasm]. _2-dehydro-3-deoxygluconokinase (EC 2.7.1.178, 2.7.1.45), no gene assigned.
- arab-L [periplasm] <=> rbl-L [cytosol]. L-arabinose isomerase (EC 5.3.1.4, 5.3.1.5), no gene assigned.
- ATP [cytosol] + rbl-L [cytosol] => ADP [cytosol] + ru5p-L [cytosol] + H+ [periplasm]. L-ribulokinase (L-ribulose) (EC 2.7.1.16), no gene assigned.
- ru5p-L <=> xu5p-D in the cytosol. L-ribulose-phosphate 4-epimerase (EC 5.1.3.4), no gene assigned.
- L-ascorbate-6-phosphate [cytosol] + H2O [periplasm] => H+ [periplasm] + 3-keto-L-gulonate-6-phosphate [cytosol]. L-ascorbate 6-phosphate lactonase (EC 3.1.1, 3.1.1.-), no gene assigned.
- H+ [periplasm] + 3-keto-L-gulonate-6-phosphate [cytosol] => xu5p-L [cytosol] + CO2 [periplasm]. _3-keto-L-gulonate 6-phosphate decarboxylase (EC 4.1.1.85), no gene assigned.
- xu5p-L => ru5p-L in the cytosol. L-xylulose 5-phosphate 3-epimerase (EC 5.-.-.-, 5.1.3.22), no gene assigned.
- trans-Cinnamate [cytosol] + H+ [periplasm] + O2 [periplasm] + Nicotinamide adenine dinucleotide - reduced [cytosol] => Nicotinamide adenine dinucleotide [cytosol] + cis-3-(3-carboxyethenyl)-3,5-cyclohexadiene-1,2-diol [cytosol]. Cinnamate dioxygenase (EC 1.14.12.19), no gene assigned.
- Nicotinamide adenine dinucleotide [cytosol] + cis-3-(3-carboxyethenyl)-3,5-cyclohexadiene-1,2-diol [cytosol] => Nicotinamide adenine dinucleotide - reduced [cytosol] + H+ [periplasm] + 2,3-dihydroxicinnamic acid [cytosol]. _2,3-dihydroxycinnamate dehydrogenase (EC 1.3.1.87), no gene assigned.
- Cytidine + H2O => rib-D + Cytosine in the periplasm. Cytidine hydrolase (EC 3.2.2.3, 3.2.2.8), no gene assigned.
- 2,3-diaminopropionate + H2O => 2 Ammonium + Pyruvate in the periplasm. _2,3-diaminopropionate amonnia lyase (EC 4.3.1.15), no gene assigned.
- Nicotinamide adenine dinucleotide phosphate - reduced [cytosol] + 2,5-diketo-D-gluconate [cytosol] + H+ [periplasm] => 2-Dehydro-L-gulonate [cytosol] + Nicotinamide adenine dinucleotide phosphate [cytosol]. _2,5-diketo-D-gluconate reductase, no gene assigned.
- Nicotinamide adenine dinucleotide - reduced [cytosol] + 2-Dehydro-L-gulonate [cytosol] + H+ [periplasm] => Nicotinamide adenine dinucleotide [cytosol] + idon-L [periplasm]. _2-dehydro-L-gulonate reductase (NADH), no gene assigned.
- Nicotinamide adenine dinucleotide - reduced [cytosol] + H+ [periplasm] + 5-Dehydro-D-gluconate [periplasm] <=> Nicotinamide adenine dinucleotide [cytosol] + idon-L [periplasm]. L-idonate 5-dehydrogenase (EC 1.1.1.264, 1.1.1.366), no gene assigned.
- Nicotinamide adenine dinucleotide phosphate - reduced [cytosol] + 2-Dehydro-L-gulonate [cytosol] + H+ [periplasm] => Nicotinamide adenine dinucleotide phosphate [cytosol] + idon-L [periplasm]. _2-dehydro-L-gulonate reductase (NADPH), no gene assigned.
- Nicotinamide adenine dinucleotide - reduced [cytosol] + H+ [periplasm] + 2,5-diketo-D-gluconate [cytosol] => 5-Dehydro-D-gluconate [periplasm] + Nicotinamide adenine dinucleotide [cytosol]. _2,5-diketo-D-gluconate reductase (NADH), no gene assigned.
- H+ [periplasm] + 5-Dehydro-D-gluconate [periplasm] + Nicotinamide adenine dinucleotide phosphate - reduced [cytosol] => Nicotinamide adenine dinucleotide phosphate [cytosol] + idon-L [periplasm]. L-indonate 5-dehydrogenase (NADP) (EC 1.1.1.264), no gene assigned.
- Nicotinamide adenine dinucleotide phosphate - reduced [cytosol] + 2,5-diketo-D-gluconate [cytosol] + H+ [periplasm] => Nicotinamide adenine dinucleotide phosphate [cytosol] + 5-Dehydro-D-gluconate [periplasm]. _2,5-diketo-D-gluconate reductase (NADPH) (EC 1.1.1, 1.1.1.215), no gene assigned.
- Nicotinamide adenine dinucleotide - reduced [cytosol] + 2,3-Dioxo-L-gulonate [cytosol] + H+ [periplasm] => Nicotinamide adenine dinucleotide [cytosol] + 3-Dehydro-L-gulonate [cytosol]. _2,3 dioxo-L-gulonate reductase (EC 1.1.1.130), no gene assigned.
- ATP [cytosol] + 3-Dehydro-L-gulonate [cytosol] => 3-keto-L-gulonate-6-phosphate [cytosol] + ADP [cytosol] + H+ [periplasm]. _3-keto-L-gulonate kinase (EC 2.7.1.53), no gene assigned.
- fuc-L [periplasm] <=> fcl-L [cytosol]. L-fucose isomerase (EC 5.3.1.3), no gene assigned.
- ATP [cytosol] + fcl-L [cytosol] => ADP [cytosol] + L-Fuculose 1-phosphate [cytosol] + H+ [periplasm]. L-fuculokinase (EC 2.7.1.51), no gene assigned.
- Sucrose 6-phosphate [cytosol] + H2O [periplasm] => D-Glucose 6-phosphate [periplasm] + D-Fructose [periplasm]. beta-fructofuranosidase (EC 3.2.1.26), no gene assigned.
- D-Fructose 1-phosphate [cytosol] + ATP [cytosol] => ADP [cytosol] + D-Fructose 1,6-bisphosphate [cytosol] + H+ [periplasm]. fructose-1-phosphate kinase (EC 2.7.1.56), no gene assigned.
- psicoselysine <=> fructoselysine in the periplasm. fructoselysine 3-epimerase, no gene assigned.
- ATP [cytosol] + fructoselysine [periplasm] => ADP [cytosol] + fructoselysine Phosphate [cytosol] + H+ [periplasm]. Fructoselysine Kinase, no gene assigned.
- H2O + Glycerol 2-phosphate => Glycerol + Phosphate in the periplasm. glycerol 2-phosphate phosphatase (periplasmic) (EC 3.1.3.19), no gene assigned.
- galct-D [periplasm] => 5-Dehydro-4-deoxy-D-glucarate [cytosol] + H2O [periplasm]. galactarate dehydratase (EC 4.2.1.42), no gene assigned.
- 5-Dehydro-4-deoxy-D-glucarate [cytosol] => Pyruvate [periplasm] + 2-Hydroxy-3-oxopropanoate [cytosol]. _5-dehydro-4-deoxyglucarate aldolase (EC 4.1.2.20), no gene assigned.
- Hydroxypyruvate <=> 2-Hydroxy-3-oxopropanoate in the cytosol. hydroxypyruvate isomerase (EC 5.3.1.22), no gene assigned.
- Nicotinamide adenine dinucleotide - reduced [cytosol] + 2-Hydroxy-3-oxopropanoate [cytosol] + H+ [periplasm] <=> Nicotinamide adenine dinucleotide [cytosol] + glyc-R [periplasm]. tartronate semialdehyde reductase (EC 1.1.1, 1.1.1.60), no gene assigned.
- Nicotinamide adenine dinucleotide [cytosol] + galctn-L [periplasm] => Nicotinamide adenine dinucleotide - reduced [cytosol] + D-Tagaturonate [cytosol] + H+ [periplasm]. L-galactonate oxidoreductase (EC 1.1.1.), no gene assigned.
- D-Galacturonate [periplasm] <=> D-Tagaturonate [cytosol]. glucuronate isomerase (D-galacturonate) (EC 5.3.1.12), no gene assigned.
- D-Altronate [cytosol] + Nicotinamide adenine dinucleotide [cytosol] <=> Nicotinamide adenine dinucleotide - reduced [cytosol] + D-Tagaturonate [cytosol] + H+ [periplasm]. tagaturonate reductase (EC 1.1.1.58), no gene assigned.
- galctn-D [periplasm] => H2O [periplasm] + 2-Dehydro-3-deoxy-D-galactonate [cytosol]. galactonate dehydratase (EC 4.2.1.140, 4.2.1.6), no gene assigned.
- ATP [cytosol] + 2-Dehydro-3-deoxy-D-galactonate [cytosol] => ADP [cytosol] + 2-Dehydro-3-deoxy-D-galactonate 6-phosphate [cytosol] + H+ [periplasm]. _2-dehydro-3-deoxygalactonokinase (EC 2.7.1.178, 2.7.1.58), no gene assigned.
- gal-bD => D-Galactose in the periplasm. aldose-1-epimerase (EC 5.1.3.3), no gene assigned.
- H2O + Melibiose => glc-D + D-Galactose in the periplasm. a-galactosidase (melibiose) (EC 3.2.1.22), no gene assigned.
- D-Glucarate [periplasm] => H2O [periplasm] + 5-Dehydro-4-deoxy-D-glucarate [cytosol]. glucarate dehydratase (EC 4.2.1.40), no gene assigned.
- Nicotinamide adenine dinucleotide [cytosol] + Galactitol 1-phosphate [cytosol] <=> tag6p-D [cytosol] + Nicotinamide adenine dinucleotide - reduced [cytosol] + H+ [periplasm]. Galactitol-1-phosphate dehydrogenase (EC 1.1.1.251, 1.1.1.), no gene assigned.
- tag6p-D [cytosol] + ATP [cytosol] => ADP [cytosol] + tagdp-D [cytosol] + H+ [periplasm]. Phosphofructokinase (EC 2.7.1.11, 2.7.1.144, 2.7.1.56), no gene assigned.
- Nicotinamide adenine dinucleotide - reduced [cytosol] + Hydroxypyruvate [cytosol] + H+ [periplasm] => Nicotinamide adenine dinucleotide [cytosol] + glyc-R [periplasm]. Hydroxypyruvate reductase (NADH) (EC 1.1.1.26, 1.1.1.29, 1.1.1.81), no gene assigned.
- H+ [periplasm] + Hydroxypyruvate [cytosol] + Nicotinamide adenine dinucleotide phosphate - reduced [cytosol] => Nicotinamide adenine dinucleotide phosphate [cytosol] + glyc-R [periplasm]. Hydroxypyruvate reductase (NADPH) (EC 1.1.1, 1.1.1.79, 1.1.1.81), no gene assigned.
- Acetyl-CoA [cytosol] + Hexanoate (n-C6:0) [periplasm] => Acetate [periplasm] + Hexanoyl-CoA (n-C6:0CoA) [cytosol]. Acetyl-CoA:hexanoate-CoA transferase (EC 2.8.3.8), no gene assigned.
- Lactose + H2O => D-Galactose + glc-D in the periplasm. b-galactosidase (EC 3.2.1.108, 3.2.1.23), no gene assigned.
- Lactose + H2O => glc-D + D-Galactose in the periplasm. b-galactosidase (EC 3.2.1.108, 3.2.1.23), no gene assigned.
- lyx-L => xylu-L in the periplasm. Lyxose isomerase (EC 5.3.1.-), no gene assigned.
- ATP [cytosol] + xylu-L [periplasm] => ADP [cytosol] + xu5p-L [cytosol] + H+ [periplasm]. L-xylulokinase (EC 2.7.1.53), no gene assigned.
- Nicotinamide adenine dinucleotide [cytosol] + mal-D [periplasm] => Nicotinamide adenine dinucleotide - reduced [cytosol] + CO2 [periplasm] + Pyruvate [periplasm]. malate decarboxylating oxidoreductase (decarboxylating) (EC 1.1.1.83), no gene assigned.
- Nicotinamide adenine dinucleotide [cytosol] + D-Mannonate [cytosol] <=> D-Fructuronate [periplasm] + Nicotinamide adenine dinucleotide - reduced [cytosol] + H+ [periplasm]. Mannonate oxidoreductase (EC 1.1.1.57), no gene assigned.
- D-Glucuronate <=> D-Fructuronate in the periplasm. glucuronate isomerase (D-glucuronate) (EC 5.3.1.12), no gene assigned.
- 2(alpha-D-Mannosyl-6-phosphate)-D-glycerate [cytosol] + H2O [periplasm] => D-Mannose 6-phosphate [periplasm] + glyc-R [periplasm]. _2-O-alpha-mannosyl-6-phosphate-D-glycerate hydrolase (EC 3.2.1.170), no gene assigned.
- H2O + D-Mannose 6-phosphate => D-Mannose + Phosphate in the periplasm. mannose 6-phosphate phosphatase, no gene assigned.
- ATP [cytosol] + D-Mannose [periplasm] => D-Mannose 6-phosphate [periplasm] + ADP [cytosol] + H+ [periplasm]. hexokinase (D-mannose:ATP) (EC 2.7.1.1, 2.7.1.7), no gene assigned.
- D-Mannose 1-phosphate [cytosol] <=> D-Mannose 6-phosphate [periplasm]. phosphomannomutase (EC 5.4.2.8), no gene assigned.
- D-Mannonate [cytosol] => H2O [periplasm] + 2-Dehydro-3-deoxy-D-gluconate [periplasm]. D-mannonate hydrolyase (EC 4.2.1.8), no gene assigned.
- 2-Oxobutanoate [cytosol] + Coenzyme A [cytosol] => Propanoyl-CoA [cytosol] + Formate [periplasm]. _2-Oxobutanoate formate lyase (EC 2.3.1, 2.3.1.54), no gene assigned.
- Coenzyme A [cytosol] + ATP [cytosol] + Phenylacetic acid [cytosol] => AMP [periplasm] + Phenylacetyl-CoA [cytosol] + Diphosphate [cytosol]. phenylacetate-CoA ligase (EC 6.2.1.30), no gene assigned.
- H2O [periplasm] + 2-Phosphoglycolate [cytosol] => Glycolate [periplasm] + Phosphate [periplasm]. Phosphoglycolate phosphatase (EC 3.1.3.18), no gene assigned.
- Glycolate [periplasm] + Ubiquinone-8 [cytosol] => Glyoxylate [cytosol] + Ubiquinol-8 [cytosol]. Glycolate oxidase, no gene assigned.
- Menaquinone 8 [cytosol] + Glycolate [periplasm] => Glyoxylate [cytosol] + Menaquinol 8 [cytosol]. Glycolate oxidase, no gene assigned.
- 2-Demethylmenaquinone 8 [cytosol] + Glycolate [periplasm] => 2-Demethylmenaquinol 8 [cytosol] + Glyoxylate [cytosol]. Glycolate oxidase, no gene assigned.
- myo-Inositol hexakisphosphate + 6 H2O => myo-Inositol + 6 Phosphate in the periplasm. Phytase (periplasm), no gene assigned.
- 2-Deoxy-D-ribose 1-phosphate <=> 2-Deoxy-D-ribose 5-phosphate in the cytosol. phosphopentomutase 2 (deoxyribose) (EC 5.4.2.7), no gene assigned.
- 2-Deoxy-D-ribose 5-phosphate [cytosol] => Acetaldehyde [periplasm] + Glyceraldehyde 3-phosphate [cytosol]. deoxyribose-phosphate aldolase (EC 4.1.2.4), no gene assigned.
- H+ [periplasm] + Phenylpropanoate [periplasm] + Nicotinamide adenine dinucleotide - reduced [cytosol] + O2 [periplasm] => cis-3-(3-carboxyethyl)-3,5-cyclohexadiene-1,2-diol [cytosol] + Nicotinamide adenine dinucleotide [cytosol]. Phenylpropanoate Dioxygenase (EC 1.14.12.19), no gene assigned.
- Nicotinamide adenine dinucleotide [cytosol] + cis-3-(3-carboxyethyl)-3,5-cyclohexadiene-1,2-diol [cytosol] => Nicotinamide adenine dinucleotide - reduced [cytosol] + H+ [periplasm] + 3-(2,3-Dihydroxyphenyl)propanoate [cytosol]. _2,3-dihydroxyphenylpropionate dehydrogenase (EC 1.3.1.87), no gene assigned.
- ATP [cytosol] + alpha-D-Ribose 1-phosphate [cytosol] => ADP [cytosol] + D-Ribose 1,5-bisphosphate [cytosol] + H+ [periplasm]. ribose 1-phosphokinase, no gene assigned.
- ATP + D-Ribose 1,5-bisphosphate => ADP + 5-Phospho-alpha-D-ribose 1-diphosphate in the cytosol. ribose-1,5-bisphosphokinase (EC 2.7.4.23), no gene assigned.
- L-Rhamnose [periplasm] <=> L-Rhamnulose [cytosol]. L-rhamnose isomerase (EC 5.3.1.14), no gene assigned.
- L-Rhamnulose [cytosol] + ATP [cytosol] => ADP [cytosol] + L-Rhamnulose 1-phosphate [cytosol] + H+ [periplasm]. rhamnulokinase (EC 2.7.1.5), no gene assigned.
- tartr-L [periplasm] => H2O [periplasm] + Oxaloacetate [cytosol]. L(+)-tartrate dehydratase (EC 4.2.1.32), no gene assigned.
- Taurine [periplasm] + O2 [periplasm] + 2-Oxoglutarate [periplasm] => Succinate [periplasm] + Aminoacetaldehyde [cytosol] + Sulfite [periplasm] + H+ [periplasm] + CO2 [periplasm]. Taurine dioxygenase (EC 1.14.11.17), no gene assigned.
- H2O + UDP-N-acetyl-D-galactosamine => UMP + N-Acetyl-D-galactosamine 1-phosphate + 2 H+ in the periplasm. UDP-N-acetyl-D-galactosamine pyrophosphohydrolase (periplasm) (EC 3.6.1.45), no gene assigned.
- H2O + N-Acetyl-D-galactosamine 1-phosphate => Phosphate + N-Acetyl-D-galactosamine in the periplasm. N-acetyl-D-galactosamine 1-phosphatase (periplasm) (EC 3.1.3.10), no gene assigned.
- H2O + UDP-N-acetyl-D-glucosamine => UMP + N-Acetyl-D-glucosamine 1-phosphate + 2 H+ in the periplasm. UDP-N-acetyl-D-glucosamine pyrophosphohydrolase (periplasm) (EC 3.6.1.45), no gene assigned.
- H2O + N-Acetyl-D-glucosamine 1-phosphate => N-Acetyl-D-glucosamine + Phosphate in the periplasm. N-acetyl-D-glucosamine 1-phosphatase (periplasm) (EC 3.1.3.10), no gene assigned.
- UDPglucose + H2O => 2 H+ + UMP + D-Glucose 1-phosphate in the periplasm. UDPglucose pyrophosphohydrolase (EC 3.6.1.45, 3.6.1.8, 3.6.1.9), no gene assigned.
- H2O + UDP-D-glucuronate => D-Glucuronate 1-phosphate + UMP + 2 H+ in the periplasm. UDP-D-glucuronate pyrophosphohydrolase (periplasm), no gene assigned.
- D-Glucuronate 1-phosphate + H2O => D-Glucuronate + Phosphate in the periplasm. Glucuronate 1-phosphate phosphatase (periplasm), no gene assigned.
- H2O + Uridine => Uracil + rib-D in the periplasm. Uridine hydrolase (EC 3.2.2.3), no gene assigned.
- xyl-D [periplasm] <=> xylu-D [cytosol]. xylose isomerase (EC 5.3.1.5), no gene assigned.
- xylu-D [cytosol] + ATP [cytosol] => xu5p-D [cytosol] + ADP [cytosol] + H+ [periplasm]. xylulokinase (EC 2.7.1.17), no gene assigned.
- gamma-glutamyl-gamma-butyraldehyde [cytosol] + H2O [periplasm] + Nicotinamide adenine dinucleotide phosphate [cytosol] <=> Nicotinamide adenine dinucleotide phosphate - reduced [cytosol] + 2 H+ [periplasm] + gamma-glutamyl-gamma aminobutyric acid [cytosol]. gamma-glutamyl-gamma aminobutyric acid dehydrogenase (EC 1.2.1.-), no gene assigned.
- H2O [periplasm] + gamma-glutamyl-gamma aminobutyric acid [cytosol] => glu-L [periplasm] + 4-Aminobutanoate [periplasm]. gamma-glutamyl-gamma-aminobutyric acid hydrolase (EC 3.5.1.94), no gene assigned.
- glu-L [periplasm] + Putrescine [periplasm] + ATP [cytosol] => H+ [periplasm] + Phosphate [periplasm] + ADP [cytosol] + gamma-glutamyl-putrescine [cytosol]. gamma glutamyl putrescine synthase (EC 6.3.1.11), no gene assigned.
- gamma-glutamyl-putrescine [cytosol] + H2O [periplasm] + O2 [periplasm] => gamma-glutamyl-gamma-butyraldehyde [cytosol] + Ammonium [periplasm] + Hydrogen peroxide [periplasm]. gamma glutamyl putrescine oxidase, no gene assigned.